Universal-model-MNXref-all (YunliEricHsieh/IMIC): Reactions with no subsystem (part 68 of 226)
Organism: an organism or community that the file does not name
64337 reactions.

18325. MNXR145674_c
   CO2 + 2-Methyl-1-hydroxypropyl-ThPP <-> thiamine diphosphate + 3-methyl-2-oxobutanoate  (cytosol)

18326. MNXR145675_c
   CO2 + 2-methyl-1-hydroxypropylthiamine diphosphate <-> 4 H(+) + thiamine diphosphate + 3-methyl-2-oxobutanoate  (cytosol)

18327. MNXR145676_c
   (S)-3-methyl-2-oxopentanoate + thiamine diphosphate <-> CO2 + 2-Methyl-1-hydroxybutyl-ThPP  (cytosol)

18328. MNXR145678_c
   CO2 + 3-Methyl-1-hydroxybutyl-ThPP <-> thiamine diphosphate + 4-methyl-2-oxopentanoate  (cytosol)

18329. MNXR145679_c
   CO2 + 3-Methyl-1-hydroxybutyl-ThPP <-> 4 H(+) + thiamine diphosphate + 4-methyl-2-oxopentanoate  (cytosol)

18330. MNXR145927_c
   (R)-lipoamide + 2-(1-hydroxyethyl)thiamine diphosphate <-> thiamine diphosphate + S-Acetyldihydrolipoamide  (cytosol)

18331. MNXR145928_c
   (R)-lipoamide + 2-(1-hydroxyethyl)thiamine diphosphate <-> thiamine diphosphate + (R)-S(6)-acetyldihydrolipoamide  (cytosol)

18332. MNXR146619_c
   thiamine diphosphate + ADP <-> Adenosine thiamine triphosphate + phosphate  (cytosol)

18333. MNXR146620_c
   H(+) + thiamine diphosphate + ADP <-> adenosine thiamine triphosphate + phosphate  (cytosol)

18334. MNXR146793_c
   (R)-lipoamide + 3-carboxy-1-hydroxypropylthiamine diphosphate <-> 4 H(+) + thiamine diphosphate + S-succinyl-dihydrolipoamide  (cytosol)

18335. MNXR151559_c
   2-oxobutanoate + 2-(1-hydroxyethyl)thiamine diphosphate <-> thiamine diphosphate + (S)-2-ethyl-2-hydroxy-3-oxobutanoate  (cytosol)

18336. MNXR151561_c
   pyruvate + thiamine diphosphate + 2-succinyl-6-hydroxycyclohexa-2,4-diene-1-carboxylate <-> isochorismate + Succinate semialdehyde-thiamin diphosphate anion  (cytosol)

18337. MNXR146406_c
   CO2 + 2-succinyl-5-enolpyruvoyl-6-hydroxy-3-cyclohexene-1-carboxylate <-> H(+) + 2-oxoglutarate + isochorismate  (cytosol)

18338. MNXR118218_c
   L-leucine + 2-oxoglutarate + O2 <-> CO2 + succinate + 4-hydroxy-L-leucine  (cytosol)

18339. MNXR118220_c
   L-methionine S-oxide + CO2 + succinate <-> 2-oxoglutarate + O2 + L-methionine  (cytosol)

18340. MNXR118221_c
   CO2 + 4-hydroxy-L-threonine + succinate <-> L-threonine + 2-oxoglutarate + O2  (cytosol)

18341. MNXR104846_c
   O-phospho-L-homoserine + H2O <-> L-threonine + phosphate  (cytosol)

18342. MNXR107011_c
   L-threonine <-> D-threonine  (cytosol)

18343. MNXR130809_c
   D-Threonine amide + H2O <-> D-threonine + NH4(+)  (cytosol)

18344. MNXR131145_c
   2-oxobutanoate + NH4(+) <-> D-threonine  (cytosol)

18345. MNXR134015_c
   succinyl-CoA + D-threonine <-> N-Succinyl-D-threonine + CoA  (cytosol)

18346. MNXR113590_c
   tRNA(Ala) adenine + H2O <-> tRNA(Ala) hypoxanthine + NH4(+)  (cytosol)

18347. MNXR113591_c
   NH4(+) + tRNA uridine <-> tRNA cytosine + H2O  (cytosol)

18348. MNXR113750_c
   2-amino-2-deoxy-D-gluconate 6-phosphate <-> 2-dehydro-3-deoxy-6-phospho-D-gluconate + NH4(+)  (cytosol)

18349. MNXR153443_c
   2 H(+) + 2-dehydro-3-deoxy-6-phospho-D-gluconate <-> pyruvate + glyceraldehyde 3-phosphate  (cytosol)

18350. MNXR116304_c
   CO2 + hydroxyacetone <-> H(+) + pyruvate + formaldehyde  (cytosol)

18351. MNXR117452_c
   L-alanine + (3S,5R,10R,12S,14S,15R,16R)-3,5,10,14,15-pentahydroxy-12,16-dimethylicosan-2-one <-> pyruvate + (2S,3S,5R,10R,12S,14S,15R,16R)-2-amino-12,16-dimethylicosane-3,5,10,14,15-pentol  (cytosol)

18352. MNXR118145_c
   L-alanine + 5-oxooctanal <-> 8-aminooctan-4-one + pyruvate  (cytosol)

18353. MNXR122570_c
   8-aminooctan-4-one <-> H(+) + gamma-Coniceine + H2O  (cytosol)

18354. MNXR112052_c
   gamma-Coniceine <-> octanoate  (cytosol)

18355. MNXR102155_c
   diphosphate + Octanoate (protein bound) + AMP <-> ATP + octanoate  (cytosol)

18356. MNXR116289_c
   L-homoserine lactone + octanoate <-> N-Octanoyl-L-homoserine lactone + H2O  (cytosol)

18357. MNXR116296_c
   N-(octanoyl)-L-homoserine <-> N-Octanoyl-L-homoserine lactone + H2O  (cytosol)

18358. MNXR175740_c
   S-methyl-5'-thioadenosine + N-Octanoyl-L-homoserine lactone + ACP <-> (S)-S-adenosyl-L-methionine + Octanoyl-ACP  (cytosol)

18359. MNXR164946_c
   a [histone H3]-L-lysine-36 + (S)-S-adenosyl-L-methionine <-> a [histone H3] N6-methyl-L-lysine-36 + S-adenosyl-L-homocysteine  (cytosol)

18360. MNXR164975_c
   a [histone H3] N6-methyl-L-lysine-36 + CO2 + succinate + formaldehyde <-> a [histone H3] N6,N6-dimethyl-L-lysine-36 + 2-oxoglutarate + O2  (cytosol)

18361. MNXR164994_c
   a [histone H3]-L-lysine-36 + 2 (S)-S-adenosyl-L-methionine <-> a [histone H3] N6,N6-dimethyl-L-lysine-36 + 2 S-adenosyl-L-homocysteine  (cytosol)

18362. MNXR164947_c
   a [histone H3]-L-lysine-79 + (S)-S-adenosyl-L-methionine <-> a [histone H3] N6-methyl-L-lysine-79 + S-adenosyl-L-homocysteine  (cytosol)

18363. MNXR164953_c
   a [histone H3] N6-methyl-L-lysine-79 + (S)-S-adenosyl-L-methionine <-> a [histone H3] N6,N6-dimethyl-L-lysine-79 + S-adenosyl-L-homocysteine  (cytosol)

18364. MNXR164959_c
   a [histone H3] N6,N6-dimethyl-L-lysine-79 + (S)-S-adenosyl-L-methionine <-> a [histone H3] N6,N6,N6-trimethyl-L-lysine-79 + S-adenosyl-L-homocysteine  (cytosol)

18365. MNXR164965_c
   a [histone H3]-L-lysine-79 + 3 (S)-S-adenosyl-L-methionine <-> a [histone H3] N6,N6,N6-trimethyl-L-lysine-79 + 3 S-adenosyl-L-homocysteine  (cytosol)

18366. MNXR164970_c
   a [histone H3] N6,N6-dimethyl-L-lysine-79 + CO2 + succinate + formaldehyde <-> a [histone H3] N6,N6,N6-trimethyl-L-lysine-79 + 2-oxoglutarate + O2  (cytosol)

18367. MNXR118342_c
   CO2 + succinate + 3',4',5,6-tetrahydroxy-3,7-dimethoxyflavone <-> 2-oxoglutarate + 3',4',5-trihydroxy-3,7-dimethoxyflavone + O2  (cytosol)

18368. MNXR118578_c
   L-proline + 2-oxoglutarate + O2 <-> CO2 + succinate + cis-4-hydroxy-L-proline  (cytosol)

18369. MNXR118613_c
   LSM-6641 + CO2 + succinate <-> Gibberellin A5 + 2-oxoglutarate + O2  (cytosol)

18370. MNXR118612_c
   Gibberellin A20 + a reduced unknown two electron carrier + O2 <-> Gibberellin A5 + Acceptor + 2 H2O  (cytosol)

18371. MNXR118619_c
   Gibberellin A5 + 2-oxoglutarate + O2 <-> H(+) + CO2 + succinate + gibberellin A6  (cytosol)

18372. MNXR118677_c
   CO2 + succinate + luteolinidin + 2 H2O <-> H(+) + 2-oxoglutarate + 3-deoxyleucocyanidin + O2  (cytosol)

18373. MNXR118679_c
   CO2 + Apigeninidin + succinate + 2 H2O <-> H(+) + 2-oxoglutarate + O2 + apiforol  (cytosol)

18374. MNXR118755_c
   CO2 + 7-(2-hydroxy-3-amino-3-carboxypropyl)-wyosine37 in tRNAPhe + succinate <-> 7-[(3S)-(3-amino-3-carboxypropyl)]-wyosine37 in tRNAPhe + 2-oxoglutarate + O2  (cytosol)

18375. MNXR118833_c
   CO2 + succinate + nevadensin + formaldehyde <-> 2-oxoglutarate + gardenin B + O2  (cytosol)

18376. MNXR118834_c
   Pilosin + CO2 + succinate + formaldehyde <-> 2-oxoglutarate + 8-hydroxy-salvigenin + O2  (cytosol)

18377. MNXR118993_c
   2 H(+) + 2-oxoglutarate + NADPH + L-ornithine <-> ornaline + NADP(+) + H2O  (cytosol)

18378. MNXR118928_c
   H(+) + (2E, 4E)-undeca-2,4-dienoyl-CoA + NADPH <-> (3E)-undec-3-enoyl-CoA + NADP(+)  (cytosol)

18379. MNXR118915_c
   trans-2-undecenoyl-CoA <-> (3E)-undec-3-enoyl-CoA  (cytosol)

18380. MNXR118976_c
   H(+) + maggiemycin + NADPH <-> NADP(+) + epsilon-rhodomycinone  (cytosol)

18381. MNXR118991_c
   9-hydroxy-3,5,7,11,13,15,17,19-octaoxohenicosanoyl-[acp] + NADP(+) <-> 3,5,7,9,11,13,15,17,19-nonaoxohenicosanoyl-[acp] + NADPH  (cytosol)

18382. MNXR118967_c
   9 malonyl-CoA + propanoyl-CoA + an [acp] domain within a polyketide synthase <-> 9 CO2 + 10 CoA + 3,5,7,9,11,13,15,17,19-nonaoxohenicosanoyl-[acp]  (cytosol)

18383. MNXR119076_c
   N-(3-hydroxybutan-2-yl)acetamide + NADP(+) <-> H(+) + N-(3-oxobutan-2-yl)acetamide + NADPH  (cytosol)

18384. MNXR119075_c
   (Z)-N,N'-(but-2-ene-2,3-diyl)diacetamide + H2O <-> N-(3-oxobutan-2-yl)acetamide + acetamide  (cytosol)

18385. MNXR129482_c
   H(+) + acetamide + hydroxylamine <-> NH4(+) + acetohydroxamic acid  (cytosol)

18386. MNXR113809_c
   CO2 + ADP + D-cycloserine + NH4(+) + phosphate <-> H(+) + O-ureido-D-serine + ATP + H2O  (cytosol)

18387. MNXR113826_c
   O-ureido-D-serine <-> O-ureido-L-serine  (cytosol)

18388. MNXR114321_c
   5-guanidino-2-oxopentanoate + NH4(+) <-> iminoarginine + H2O  (cytosol)

18389. MNXR114852_c
   L-Asparaginyl-protein + H2O <-> NH4(+) + L-Aspartyl-protein  (cytosol)

18390. MNXR114853_c
   L-Glutaminyl-peptide + H2O <-> NH4(+) + L-Glutamyl-protein  (cytosol)

18391. MNXR115513_c
   a deamido-bleomycin + NH4(+) <-> a bleomycin + H2O  (cytosol)

18392. MNXR115620_c
   a 5,10-methenyltetrahydrofolate + NH4(+) <-> a 5-formiminotetrahydrofolate  (cytosol)

18393. MNXR115705_c
   5-guanidino-2-oxopentanoate + NH4(+) + H2O2 <-> O2 + L-arginine + H2O  (cytosol)

18394. MNXR115706_c
   diphosphate + an L-arginyl-[tRNAArg] + AMP <-> ATP + L-arginine + a tRNAArg  (cytosol)

18395. MNXR117893_c
   L-lysine + L-arginine <-> L-homoarginine + L-ornithine  (cytosol)

18396. MNXR133602_c
   L-lysine + urea <-> L-homoarginine + H2O  (cytosol)

18397. MNXR172442_c
   L-homoarginine + H2O <-> NH4(+) + 2-Amino-6-ureidohexanoic acid  (cytosol)

18398. MNXR115764_c
   L-glutamic acid residue + NH4(+) <-> L-glutamine residue + H2O  (cytosol)

18399. MNXR164237_c
   serotonin + L-glutamine residue <-> NH4(+) + a [protein] N6-[(5-hydroxy-1H-indol-3-yl)ethyl]-L-glutamine  (cytosol)

18400. MNXR115804_c
   D-glutamine + D-glutamate <-> D-gamma-glutamyl-D-glutamate + NH4(+)  (cytosol)

18401. MNXR115847_c
   diphosphate + AMP + diphthamide residue <-> ATP + diphthine residue + NH4(+)  (cytosol)

18402. MNXR119608_c
   diphthine residue + methanol <-> diphthine methyl ester residue + H2O  (cytosol)

18403. MNXR115917_c
   alpha-D-glucosamine 6-phosphate + H2O <-> beta-D-fructose 6-phosphate + NH4(+)  (cytosol)

18404. MNXR126340_c
   beta-D-fructose 6-phosphate + H2O <-> D-fructose + phosphate  (cytosol)

18405. MNXR121122_c
   beta-D-galactose + D-fructose <-> lactulose + H2O  (cytosol)

18406. MNXR121604_c
   sucrose + D-fructose <-> 1(F)-beta-D-fructosylsucrose + H2O  (cytosol)

18407. MNXR146820_c
   2 sucrose <-> D-glucose + 1(F)-beta-D-fructosylsucrose  (cytosol)

18408. MNXR116859_c
   D-glucose + Acceptor <-> a reduced unknown two electron carrier + D-glucono-1,5-lactone  (cytosol)

18409. MNXR116328_c
   a reduced unknown two electron carrier + 2,5-dichlorophenol <-> 3-chlorophenol + chloride + Acceptor  (cytosol)

18410. MNXR116332_c
   2,3-dichlorophenol + a reduced unknown two electron carrier <-> 3-chlorophenol + chloride + Acceptor  (cytosol)

18411. MNXR131764_c
   N-acetylneuraminate + 3-chlorophenol <-> 3-Chlorophenyl-alpha-D-N-acetylneuraminic acid + H2O  (cytosol)

18412. MNXR133096_c
   3-chlorophenol + H2O2 <-> Acceptor + 2 H2O  (cytosol)

18413. MNXR111252_c
   3 Reduced acceptor + all-trans-4,4'-diaponeurosporene + 3 O2 <-> 4,4'-diaponeurosporenoate + 3 Acceptor + 4 H2O  (cytosol)

18414. MNXR111253_c
   4,4'-diaponeurosporenoate <-> Glycosyl-4,4'-diaponeurosporenoate  (cytosol)

18415. MNXR111254_c
   Glycosyl-4,4'-diaponeurosporenoate <-> staphyloxanthin  (cytosol)

18416. MNXR151338_c
   12-methyltetradecanoic acid + Glycosyl-4,4'-diaponeurosporenoate <-> staphyloxanthin  (cytosol)

18417. MNXR151339_c
   Glycosyl-4,4'-diaponeurosporenoate + 12-methyltetradecanoyl-coA <-> staphyloxanthin + CoA  (cytosol)

18418. MNXR122754_c
   4,4'-diaponeurosporenoate + a nucleoside diphosphate-glucose <-> Glycosyl-4,4'-diaponeurosporenoate + a nucleoside diphosphate  (cytosol)

18419. MNXR177459_c
   4,4'-diaponeurosporenoate + NDP-glucoses <-> Glycosyl-4,4'-diaponeurosporenoate + Nucleoside-Diphosphates  (cytosol)

18420. MNXR174127_c
   NDP-glucoses <-> Nucleoside-Diphosphates  (cytosol)

18421. MNXR174202_c
   ADP + Nucleoside-Diphosphates <-> Nucleoside-Triphosphates + AMP  (cytosol)

18422. MNXR174204_c
   diphosphate + NDP-hexose <-> Nucleoside-Triphosphates + alpha-D-hexose 1-phosphate  (cytosol)

18423. MNXR174208_c
   diphosphate + 2-NUCLEOTIDYLGENTAMICIN <-> Nucleoside-Triphosphates + a gentamycin  (cytosol)

18424. MNXR174513_c
   diphosphate + nucleoside 5'-phosphate <-> Nucleoside-Triphosphates + H2O  (cytosol)

18425. MNXR175397_c
   dCMP + Nucleoside-Diphosphates <-> Nucleoside-Triphosphates + 2'-deoxycytidine  (cytosol)

18426. MNXR175413_c
   diphosphate <-> Nucleoside-Triphosphates  (cytosol)

18427. MNXR175611_c
   Nucleoside-Diphosphates + phosphate <-> Nucleoside-Triphosphates + H2O  (cytosol)

18428. MNXR176237_c
   alpha-D-glucose 1-phosphate + Nucleoside-Triphosphates <-> diphosphate + NDP-alpha-D-glucoses  (cytosol)

18429. MNXR176238_c
   NDP-4-dehydro-6-deoxy-D-glucose + H2O <-> NDP-alpha-D-glucoses  (cytosol)

18430. MNXR177338_c
   (2R)-2-O-(alpha-D-glucopyranosyl)-3-phospho-glycerate + Nucleoside-Diphosphates <-> (2R)-3-phosphoglycerate + NDP-alpha-D-glucoses  (cytosol)

18431. MNXR120803_c
   (2R)-3-phospho-glyceroyl phosphate + Protein histidine <-> a [protein]-Npi-phospho-L-histidine + (2R)-3-phosphoglycerate  (cytosol)

18432. MNXR115208_c
   a [protein]-Npi-phospho-L-histidine + ADP <-> ATP + Protein histidine  (cytosol)

18433. MNXR114470_c
   6-phospho-beta-D-glucosyl-(1->4)-beta-D-glucose + Protein histidine <-> D-cellobiose + Protein N(pi)-phospho-L-histidine  (cytosol)

18434. MNXR114606_c
   a cellodextrin <-> D-cellobiose  (cytosol)

18435. MNXR134313_c
   D-cellobiono-1,5-lactone + hydroquinone <-> D-cellobiose + 1,4-benzoquinone  (cytosol)

18436. MNXR135193_c
   D-cellobiose <-> H2O  (cytosol)

18437. MNXR146825_c
   2 beta-D-glucose <-> D-cellobiose + H2O  (cytosol)

18438. MNXR147300_c
   6-phospho-beta-D-glucosyl-(1->4)-beta-D-glucose + ADP <-> H(+) + ATP + D-cellobiose  (cytosol)

18439. MNXR147303_c
   D-cellobiono-1,5-lactone + H2O2 <-> D-cellobiose + O2  (cytosol)

18440. MNXR147304_c
   Reduced acceptor + D-cellobiono-1,5-lactone <-> D-cellobiose + Acceptor  (cytosol)

18441. MNXR147306_c
   D-glucose + D-cellobiose <-> D-cellotriose + H2O  (cytosol)

18442. MNXR132241_c
   Cellotriitol + D-cellotriose <-> Cellohexaitol + H2O  (cytosol)

18443. MNXR132445_c
   4-nitrophenol + D-cellotriose <-> p-Nitrophenyl-beta-D-cellotrioside + H2O  (cytosol)

18444. MNXR147307_c
   D-glucose + Cellobiose <-> D-cellotriose + H2O  (cytosol)

18445. MNXR147308_c
   D-glucose + beta-cellobiose <-> D-cellotriose + H2O  (cytosol)

18446. MNXR148363_c
   D-glucose + D-cellotriose <-> D-cellotetraose + H2O  (cytosol)

18447. MNXR148367_c
   D-glucose + D-cellotetraose <-> beta-cellopentaose + H2O  (cytosol)

18448. MNXR148369_c
   alpha-maltotetraose + D-glucose <-> beta-cellopentaose + H2O  (cytosol)

18449. MNXR149147_c
   D-glucose + beta-cellopentaose <-> beta-D-cellohexaose + H2O  (cytosol)

18450. MNXR149144_c
   D-glucose + beta-D-cellohexaose <-> Celloheptaose + H2O  (cytosol)

18451. MNXR171350_c
   H2O2 + D-cellopentaono-1,5-lactone <-> O2 + beta-cellopentaose  (cytosol)

18452. MNXR148368_c
   D-glucose + D-cellotetraose <-> Cellopentaose + H2O  (cytosol)

18453. MNXR149148_c
   D-glucose + Cellopentaose <-> Cellohexaose + H2O  (cytosol)

18454. MNXR149145_c
   D-glucose + Cellohexaose <-> Celloheptaose + H2O  (cytosol)

18455. MNXR171349_c
   H2O2 + D-cellotetraono-1,5-lactone <-> O2 + D-cellotetraose  (cytosol)

18456. MNXR148365_c
   alpha-maltotetraose + H2O <-> D-glucose + D-cellotriose  (cytosol)

18457. MNXR117403_c
   D-maltose + D-glucose <-> a maltodextrin + H2O  (cytosol)

18458. MNXR115339_c
   alpha,alpha-trehalose + a maltodextrin <-> a maltooligosyl-trehalose + H2O  (cytosol)

18459. MNXR115629_c
   a maltooligosyl-trehalose <-> a maltodextrin  (cytosol)

18460. MNXR115790_c
   cyclodextrin + H2O <-> a maltodextrin  (cytosol)

18461. MNXR115980_c
   alpha-maltotetraose <-> a maltodextrin  (cytosol)

18462. MNXR117405_c
   D-maltose + D-glucose + a maltodextrin <-> starch + H2O  (cytosol)

18463. MNXR117398_c
   cyclodextrin <-> starch  (cytosol)

18464. MNXR119700_c
   starch <-> a linear malto-oligosaccharide  (cytosol)

18465. MNXR176358_c
   an exposed unphosphorylated, (alpha-1,6)-branched malto-oligosaccharide tail on amylopectin + H2O <-> Amylopectin + a linear malto-oligosaccharide  (cytosol)

18466. MNXR133109_c
   Phospho-amylopectin + AMP + phosphate <-> ATP + Amylopectin + H2O  (cytosol)

18467. MNXR176351_c
   a 6-phosphogluco-amylopectin + H2O <-> Amylopectin + phosphate  (cytosol)

18468. MNXR176356_c
   D-maltose + Amylopectin <-> an exposed unphosphorylated, unbranched malto-oligosaccharide tail on amylopectin + H2O  (cytosol)

18469. MNXR176354_c
   a 6-phosphogluco-amylopectin + H2O <-> an exposed unphosphorylated, unbranched malto-oligosaccharide tail on amylopectin + phosphate  (cytosol)

18470. MNXR176355_c
   a 6-phosphogluco-3-phosphogluco-amylopectin + H2O <-> an exposed unphosphorylated, unbranched malto-oligosaccharide tail on amylopectin + phosphate  (cytosol)

18471. MNXR176357_c
   an exposed unphosphorylated, (alpha-1,6)-branched malto-oligosaccharide tail on amylopectin + D-maltose <-> an exposed unphosphorylated, unbranched malto-oligosaccharide tail on amylopectin + H2O  (cytosol)

18472. MNXR183584_c
   Starch <-> Amylopectin + Alpha-Amyloses  (cytosol)

18473. MNXR185735_c
   Amylopectin <-> Alpha-6-alpha-14-glucans  (cytosol)

18474. MNXR186118_c
   1-4-alpha-D-Glucan <-> Alpha-6-alpha-14-glucans  (cytosol)

18475. MNXR187154_c
   Amylopectin <-> Alpha-Amyloses  (cytosol)

18476. MNXR183800_c
   ADP-alpha-D-glucose + 1-4-alpha-D-Glucan <-> ADP + Alpha-Amyloses  (cytosol)

18477. MNXR183791_c
   Starch <-> a linear malto-oligosaccharide  (cytosol)

18478. MNXR187133_c
   a long-linear alpha-D-glucan + H2O <-> a linear malto-oligosaccharide  (cytosol)

18479. MNXR191607_c
   beta-maltose <-> a linear malto-oligosaccharide + H2O  (cytosol)

18480. MNXR191608_c
   D-maltose <-> a linear malto-oligosaccharide + H2O  (cytosol)

18481. MNXR139962_c
   D-maltose + glucose <-> starch + H2O  (cytosol)

18482. MNXR117408_c
   ATP + a maltodextrin + H2O <-> a poly-6-phosphogluco-maltodextrin + AMP + phosphate  (cytosol)

18483. MNXR174331_c
   alpha,alpha-trehalose + a maltodextrin <-> a maltooligosyl-trehalose  (cytosol)

18484. MNXR178087_c
   alpha,alpha-trehalose + CPD-1790 <-> a maltooligosyl-trehalose  (cytosol)

18485. MNXR176304_c
   alpha-D-glucose + D-maltose <-> a maltodextrin + H2O  (cytosol)

18486. MNXR176305_c
   D-maltose + aldehydo-D-glucose + a maltodextrin <-> Starch + H2O  (cytosol)

18487. MNXR174305_c
   D-maltose + glucose <-> Starch + H2O  (cytosol)

18488. MNXR174325_c
   alpha-maltose <-> Starch + H2O  (cytosol)

18489. MNXR176298_c
   cyclodextrin <-> Starch  (cytosol)

18490. MNXR176309_c
   ATP + Starch + H2O <-> a 6-phosphogluco-amylopectin + AMP + phosphate  (cytosol)

18491. MNXR176310_c
   ATP + a 6-phosphogluco-amylopectin + H2O <-> a 6-phosphogluco-3-phosphogluco-amylopectin + AMP + phosphate  (cytosol)

18492. MNXR176730_c
   a large-branched glucan <-> Starch + H2O  (cytosol)

18493. MNXR176988_c
   Starch <-> 1-4-alpha-D-Glucan  (cytosol)

18494. MNXR174101_c
   cyclodextrin <-> 1-4-alpha-D-Glucan  (cytosol)

18495. MNXR175492_c
   1-4-alpha-D-Glucan <-> a glycogen  (cytosol)

18496. MNXR115941_c
   a (1->4)-alpha-D-glucan <-> a glycogen  (cytosol)

18497. MNXR115951_c
   alpha-maltotetraose + alpha-D-glucose 1-phosphate <-> a glycogen + phosphate  (cytosol)

18498. MNXR121995_c
   a glucosylated glycogenin <-> a glycogen  (cytosol)

18499. MNXR175494_c
   alpha-D-glucose 1-phosphate + an alpha-limit dextrin <-> a glycogen + phosphate  (cytosol)

18500. MNXR176803_c
   a maltodextrin <-> a glycogen  (cytosol)

18501. MNXR176981_c
   POLY-GLUCOSYLATED-GLYCOGENINS <-> a glycogen  (cytosol)

18502. MNXR185538_c
   a maltodextrin <-> a glycogen + H2O  (cytosol)

18503. MNXR178104_c
   alpha-maltopentaose <-> 1-4-alpha-D-Glucan + H2O  (cytosol)

18504. MNXR178154_c
   6-alpha-D--1-4-alpha-D-Glucano--Glucan <-> 1-4-alpha-D-Glucan  (cytosol)

18505. MNXR178436_c
   alpha-maltohexaose <-> 1-4-alpha-D-Glucan + H2O  (cytosol)

18506. MNXR185794_c
   1,5-anhydro-D-fructose + D-glucose <-> 1-4-alpha-D-Glucan  (cytosol)

18507. MNXR187344_c
   1-4-alpha-D-Glucan <-> GlgE-Glycogen  (cytosol)

18508. MNXR184862_c
   Starch + H2O <-> a long-linear alpha-D-glucan  (cytosol)

18509. MNXR121563_c
   alpha-D-glucose + a long-linear alpha-D-glucan <-> 2 a short 1,4-alpha-D-glucan  (cytosol)

18510. MNXR176731_c
   a large-branched glucan + H2O <-> a long-linear alpha-D-glucan  (cytosol)

18511. MNXR176732_c
   a long-linear alpha-D-glucan + H2O <-> a short glucan  (cytosol)

18512. MNXR174378_c
   lichenin + H2O <-> a short glucan  (cytosol)

18513. MNXR176734_c
   alpha-D-glucose + a long-linear alpha-D-glucan <-> 2 a short glucan  (cytosol)

18514. MNXR182526_c
   a long-linear alpha-D-glucan + H2O <-> 2 a short glucan  (cytosol)

18515. MNXR178237_c
   alpha-D-glucose 1-phosphate <-> a long-linear alpha-D-glucan + phosphate  (cytosol)

18516. MNXR184462_c
   a large-branched glucan + H2O <-> 2 a long-linear alpha-D-glucan  (cytosol)

18517. MNXR186414_c
   D-maltose + D-glucose + a maltodextrin <-> Starch + H2O  (cytosol)

18518. MNXR176307_c
   ATP + a maltodextrin + H2O <-> 6-Phosphogluco-Maltodextrins + AMP + phosphate  (cytosol)

18519. MNXR176308_c
   ATP + 6-Phosphogluco-Maltodextrins + H2O <-> Poly-6-Phosphogluco-Maltodextrins + AMP + phosphate  (cytosol)

18520. MNXR183691_c
   ATP + 6-Phosphogluco-Maltodextrins + H2O <-> AMP + phosphate  (cytosol)

18521. MNXR187406_c
   ATP + a maltodextrin + H2O <-> AMP + phosphate  (cytosol)

18522. MNXR187573_c
   a debranched alpha-limit dextrin + a maltodextrin <-> an alpha-limit dextrin + H2O  (cytosol)

18523. MNXR122592_c
   a alpha-limit dextrin with short branches <-> an alpha-limit dextrin  (cytosol)

18524. MNXR123210_c
   alpha-maltotetraose + a debranched alpha-limit dextrin <-> an alpha-limit dextrin + H2O  (cytosol)

18525. MNXR164509_c
   a debranched alpha-limit dextrin <-> an alpha-limit dextrin  (cytosol)

18526. MNXR117529_c
   D-glucose + alpha-D-xylose <-> alpha-D-Xylp-(1->6)-D-Glcp + H2O  (cytosol)

18527. MNXR176406_c
   beta-D-glucose + alpha-D-xylose <-> alpha-D-Xylp-(1->6)-D-Glcp + H2O  (cytosol)

18528. MNXR117808_c
   oleandomycin + D-glucose <-> glucosyl-oleandomycin + H2O  (cytosol)

18529. MNXR176531_c
   oleandomycin + beta-D-glucose <-> glucosyl-oleandomycin + H2O  (cytosol)

18530. MNXR118093_c
   D-glucose + 7,8-dihydroxycoumarin <-> daphnin + H2O  (cytosol)

18531. MNXR118094_c
   D-glucose + 7,8-dihydroxycoumarin <-> daphnetin-8-glucoside + H2O  (cytosol)

18532. MNXR118101_c
   D-glucose + esculetin <-> Cichoriin + H2O  (cytosol)

18533. MNXR118105_c
   esculin + H2O <-> D-glucose + esculetin  (cytosol)

18534. MNXR118158_c
   D-glucose + 2-phenylethanol <-> 2-Phenylethyl D-glucopyranoside + H2O  (cytosol)

18535. MNXR118194_c
   D-glucose + 4-hydroxybenzaldehyde + hydrogen cyanide <-> taxiphyllin + H2O  (cytosol)

18536. MNXR173308_c
   H(+) + UDP + taxiphyllin <-> UDP-alpha-D-glucose + (S)-4-hydroxymandelonitrile  (cytosol)

18537. MNXR157774_c
   UDP + R1 glucosyl inner core oligosaccharide lipid A <-> UDP-alpha-D-glucose + R1 inner core oligosaccharide lipid A E coli  (cytosol)

18538. MNXR157775_c
   UDP + R1 glucosyl inner core oligosaccharide lipid A with laurate <-> UDP-alpha-D-glucose + R1 inner core oligosaccharide lipid A E coli with laurate  (cytosol)

18539. MNXR157812_c
   1,2-Diacyl-3-O-(beta-D-glucopyranosyl)-sn-glycerol(16:1(9Z)/16:1(9Z)) + UDP <-> UDP-alpha-D-glucose + 1,2-Diacyl-sn-glycerol (dihexadec-9-enoyl, n-C16:1)  (cytosol)

18540. MNXR157813_c
   1,2-Diacyl-sn-glycerol(16:1(9Z)/16:0) + UDP-alpha-D-glucose <-> 1,2-Diacyl-3-O-(beta-D-glucopyranosyl)-sn-glycerol(16:1(9Z)/16:0) + UDP  (cytosol)

18541. MNXR157814_c
   1,2-Diacyl-3-O-(beta-D-glucopyranosyl)-sn-glycerol(18:1(9Z)/16:1(9Z)) + UDP <-> UDP-alpha-D-glucose + 1,2-Diacyl-sn-glycerol (1-(9Z)-octadecenoyl,2-(9Z)-hexadecenoyl, 18:1(9Z)/16:1(9Z))  (cytosol)

18542. MNXR157815_c
   1,2-Diacyl-3-O-(beta-D-glucopyranosyl)-sn-glycerol(18:1(9Z)/16:0) + UDP <-> UDP-alpha-D-glucose + 1,2-Diacyl-sn-glycerol (1-(9Z)-octadecenoyl,2-hexadecanoyl, 18:1(9Z)/16:0)  (cytosol)

18543. MNXR157949_c
   DTDP-3-acetamido-alpha-D-fucose + UDP-N-acetyl-alpha-D-galactosamine + N-acetyl-alpha-D-glucosaminyl-di-trans,octa-cis-undecaprenyl diphosphate + 2 UDP-alpha-D-glucose <-> Cytoplasmic O antigen group O:55 repeat unit on undecaprenyl diphosphate carrier + 3 UDP + dTDP  (cytosol)

18544. MNXR120778_c
   dTDP-beta-L-rhamnose + a dimycocerosyl phenolphthiocerol <-> dTDP + an (alpha-L-rhamnopyranosyl) dimycocerosyl phenol-phthiocerol  (cytosol)

18545. MNXR120805_c
   dTDP-beta-L-rhamnose + mycoside B <-> dTDP + an [alpha-L-rhamnopyranosyl-(1->3)-2-O-methyl-alpha-L-rhamnopyranosyl] dimycocerosyl phenol-phthiocerol  (cytosol)

18546. MNXR120816_c
   dTDP-beta-L-rhamnose + methylparaben <-> H(+) + dTDP + 4-O-(alpha-L-rhamnopyranosyl)-hydroxybenzoate methyl ester  (cytosol)

18547. MNXR120817_c
   dTDP-beta-L-rhamnose + p-HBAD-I <-> H(+) + dTDP + O-methyl-4-O-[alpha-L-rhamnopyranosyl-(1->3)-2-O-methyl-alpha-L-rhamnopyranosyl]-hydroxybenzoate  (cytosol)

18548. MNXR132311_c
   keto-D-fructose + dTDP-alpha-D-glucose <-> H(+) + sucrose + dTDP  (cytosol)

18549. MNXR121348_c
   2 sucrose <-> D-glucose + 6-kestotriose  (cytosol)

18550. MNXR118195_c
   linamarin + D-glucose <-> Linustatin + H2O  (cytosol)

18551. MNXR118224_c
   beta-D-Glcp-(1->6)-beta-D-Glcp + 2-hydroxy-2-methylpropanenitrile <-> Linustatin + H2O  (cytosol)

18552. MNXR182450_c
   linamarin + beta-D-glucose <-> Linustatin + H2O  (cytosol)

18553. MNXR118196_c
   D-glucose + Lotaustralin <-> Neolinustatin + H2O  (cytosol)

18554. MNXR182451_c
   beta-D-glucose + Lotaustralin <-> Neolinustatin + H2O  (cytosol)

18555. MNXR118297_c
   D-glucose + quercetin 4'-O-beta-D-glucopyranoside <-> quercetin 3,4'-di-O-beta-D-glucoside + H2O  (cytosol)

18556. MNXR131255_c
   beta-D-glucose + quercetin <-> quercetin 3,4'-di-O-beta-D-glucoside + H2O  (cytosol)

18557. MNXR118302_c
   D-glucose + 6-O-Methyl-N-deacetylisoipecoside aglycon <-> 6-O-Methyldeacetylisoipecoside + H2O  (cytosol)

18558. MNXR118555_c
   D-glucose + scopoletin <-> scopolin + H2O  (cytosol)

18559. MNXR118696_c
   H(+) + D-glucose + lampranthin I <-> Betanin + 1-O-(trans-4-coumaroyl)-beta-D-glucose  (cytosol)

18560. MNXR112314_c
   cyclodopa 5-beta-D-glucoside + betalamic acid <-> Betanin + H2O  (cytosol)

18561. MNXR150431_c
   D-glucose + Lampranthin II <-> 1-O-[(E)-feruloyl]-beta-D-glucose + Betanin  (cytosol)

18562. MNXR118695_c
   1-O-[(E)-feruloyl]-beta-D-glucose + delphinidin 3-O-beta-D-glucoside <-> Delphinidin 3,7-di-O-beta-D-glucoside + (E)-ferulate  (cytosol)

18563. MNXR113654_c
   delphinidin 3-O-beta-D-glucoside + 1-O-(4-hydroxy-3-methoxybenzoyl)-beta-D-glucose <-> Delphinidin 3,7-di-O-beta-D-glucoside + 4-hydroxy-3-methoxybenzoate  (cytosol)

18564. MNXR118615_c
   diphosphate + 3-methoxy-4-hydroxy-5-all-trans-hexaprenylbenzoate <-> all-trans-hexaprenyl diphosphate + 4-hydroxy-3-methoxybenzoate  (cytosol)

18565. MNXR112682_c
   (2E,6E)-farnesyl diphosphate + 3 isopentenyl diphosphate <-> 3 diphosphate + all-trans-hexaprenyl diphosphate  (cytosol)

18566. MNXR118614_c
   3,4-dihydroxybenzoate + all-trans-hexaprenyl diphosphate <-> diphosphate + 3,4-dihydroxy-5-all-trans-hexaprenylbenzoate  (cytosol)

18567. MNXR123644_c
   2 a reduced ferredoxin [iron-sulfur] cluster + 4-hydroxy-3-all-trans-hexaprenylbenzoate + O2 <-> 2 an oxidized ferredoxin [iron-sulfur] cluster + 3,4-dihydroxy-5-all-trans-hexaprenylbenzoate + H2O  (cytosol)

18568. MNXR120438_c
   a methyl-branched lipid + 2 a reduced ferredoxin [iron-sulfur] cluster + O2 <-> an omega-hydroxy-methyl-branched lipid + 2 an oxidized ferredoxin [iron-sulfur] cluster + H2O  (cytosol)

18569. MNXR120439_c
   omega-hydroxy-beta-dihydromenaquinone-9 + 2 an oxidized ferredoxin [iron-sulfur] cluster + H2O <-> 2 a reduced ferredoxin [iron-sulfur] cluster + beta-dihydromenaquinone-9 + O2  (cytosol)

18570. MNXR120563_c
   2 a reduced ferredoxin [iron-sulfur] cluster + a 1-gamma-linolenoyl 2-acyl-[glycerolipid] + O2 <-> 2 an oxidized ferredoxin [iron-sulfur] cluster + a 1-stearidonoyl 2-acyl-[glycerolipid] + 2 H2O  (cytosol)

18571. MNXR120564_c
   2 a reduced ferredoxin [iron-sulfur] cluster + a 1-linoleoyl 2-acyl-[glycerolipid] + O2 <-> 2 an oxidized ferredoxin [iron-sulfur] cluster + a 1-alpha-linolenoyl 2-acyl-[glycerolipid] + 2 H2O  (cytosol)

18572. MNXR120570_c
   (-)-indolactam V + 2 an oxidized ferredoxin [iron-sulfur] cluster + 2 H2O <-> N-methyl-L-valyl-L-tryptophanol + 2 a reduced ferredoxin [iron-sulfur] cluster + O2  (cytosol)

18573. MNXR186040_c
   (-)-indolactam V + 2 Oxidized-ferredoxins + 2 H2O <-> N-methyl-L-valyl-L-tryptophanol + 2 Reduced-ferredoxins + O2  (cytosol)

18574. MNXR178062_c
   biliverdin IXalpha + Reduced-ferredoxins <-> MONOMER-11892 + (3Z)-Phycocyanobilin  (cytosol)

18575. MNXR149096_c
   (3Z)-Phycocyanobilin <-> (3Z)-Phycoerythrobilin  (cytosol)

18576. MNXR119756_c
   2 H(+) + (3E)-phycoerythrobilin <-> (3Z)-Phycoerythrobilin  (cytosol)

18577. MNXR149351_c
   a reduced ferredoxin [iron-sulfur] cluster + 15,16-dihydrobiliverdin <-> an oxidized ferredoxin [iron-sulfur] cluster + (3Z)-Phycoerythrobilin  (cytosol)

18578. MNXR120709_c
   a (4Z,9Z)-octadec-4,9-dienoyl-[acp] + 2 an oxidized ferredoxin [iron-sulfur] cluster + 2 H2O <-> 2 a reduced ferredoxin [iron-sulfur] cluster + O-(S-(9Z)-octadecenoylpantetheine-4'-phosphoryl)-L-serine residue + O2  (cytosol)

18579. MNXR120710_c
   a (4Z,9Z)-hexadec-4,9-dienoyl-[acp] + 2 an oxidized ferredoxin [iron-sulfur] cluster + 2 H2O <-> 2 a reduced ferredoxin [iron-sulfur] cluster + O-(S-9Z-hexadecenoylpantetheine-4'-phosphoryl)-L-serine residue + O2  (cytosol)

18580. MNXR120779_c
   2 a reduced ferredoxin [iron-sulfur] cluster + O2 + 1-(9Z-octadecenoyl)-2-hexadecanoyl-sn-glycero-3-phospho-(1'-sn-glycerol) <-> 2 an oxidized ferredoxin [iron-sulfur] cluster + 1-oleoyl-2-(3E)-hexadecenoyl-phosphatidylglycerol + 2 H2O  (cytosol)

18581. MNXR120787_c
   2 a reduced ferredoxin [iron-sulfur] cluster + O2 + 1-oleoyl-2-(3E)-hexadecenoyl-phosphatidylglycerol <-> 2 an oxidized ferredoxin [iron-sulfur] cluster + 1-linoleoyl-2-(3E)-hexadecenoyl-phosphatidylglycerol + 2 H2O  (cytosol)

18582. MNXR120798_c
   2 a reduced ferredoxin [iron-sulfur] cluster + O2 + 1-linoleoyl-2-(3E)-hexadecenoyl-phosphatidylglycerol <-> 2 an oxidized ferredoxin [iron-sulfur] cluster + 1-alpha-linolenoyl-2-(3E)-hexadecenoyl-phosphatidylglycerol + 2 H2O  (cytosol)

18583. MNXR120807_c
   2 a reduced ferredoxin [iron-sulfur] cluster + O2 + 1-(9Z-octadecenoyl)-2-hexadecanoyl-3-beta-D-galactosyl-sn-glycerol <-> 2 an oxidized ferredoxin [iron-sulfur] cluster + 1-18:1-2-16:1-monogalactosyldiacylglycerol + 2 H2O  (cytosol)

18584. MNXR120906_c
   2 a reduced ferredoxin [iron-sulfur] cluster + ATP + 3-acetyl-3-devinylchlorophyllide a + H2O <-> 2 an oxidized ferredoxin [iron-sulfur] cluster + ADP + bacteriochlorophyllide a + phosphate  (cytosol)

18585. MNXR120949_c
   2 a reduced ferredoxin [iron-sulfur] cluster + 2 ATP + 3,8-divinyl protochlorophyllide a + 2 H2O <-> 2 an oxidized ferredoxin [iron-sulfur] cluster + 2 ADP + chlorophyllide a2 + 2 phosphate  (cytosol)

18586. MNXR120952_c
   2 a reduced ferredoxin [iron-sulfur] cluster + chlorophyll c2 <-> 2 an oxidized ferredoxin [iron-sulfur] cluster + chlorophyll c1  (cytosol)

18587. MNXR120957_c
   chlorophyll a2 + 2 a reduced ferredoxin [iron-sulfur] cluster <-> 2 an oxidized ferredoxin [iron-sulfur] cluster + chlorophyll a  (cytosol)

18588. MNXR120972_c
   1alpha-hydroxyandrost-4-ene-3,17-dione + 2 an oxidized ferredoxin [iron-sulfur] cluster + H2O <-> 2 a reduced ferredoxin [iron-sulfur] cluster + androst-4-ene-3,17-dione + O2  (cytosol)

18589. MNXR120993_c
   N-(2,6-diethylphenyl)-2-chloroacetamide + methyl formate + 2 an oxidized ferredoxin [iron-sulfur] cluster + H2O <-> 2 a reduced ferredoxin [iron-sulfur] cluster + alachlor + O2  (cytosol)

18590. MNXR120994_c
   N-(2-ethyl-6-methylphenyl)-2-chloroacetamide + 2 an oxidized ferredoxin [iron-sulfur] cluster + ethyl formate + H2O <-> 2 a reduced ferredoxin [iron-sulfur] cluster + acetochlor + O2  (cytosol)

18591. MNXR121062_c
   (25R)-3-oxocholest-4-en-26-ol + 2 an oxidized ferredoxin [iron-sulfur] cluster + H2O <-> 2 a reduced ferredoxin [iron-sulfur] cluster + O2 + cholest-4-en-3-one  (cytosol)

18592. MNXR121063_c
   (25R)-3-oxocholest-4-en-26-al + 2 an oxidized ferredoxin [iron-sulfur] cluster + 2 H2O <-> (25R)-3-oxocholest-4-en-26-ol + 2 a reduced ferredoxin [iron-sulfur] cluster + O2  (cytosol)

18593. MNXR186920_c
   (25R)-3-oxocholest-4-en-26-al + 2 Oxidized-ferredoxins + 2 H2O <-> (25R)-3-oxocholest-4-en-26-ol + 2 Reduced-ferredoxins + O2  (cytosol)

18594. MNXR187939_c
   (25R)-3-oxocholest-4-en-26-ol + 2 Oxidized-ferredoxins + H2O <-> 2 Reduced-ferredoxins + O2 + cholest-4-en-3-one  (cytosol)

18595. MNXR178227_c
   nitrite + 6 Reduced-ferredoxins <-> 6 Oxidized-ferredoxins + NH4(+) + H2O  (cytosol)

18596. MNXR178228_c
   nitrite + 6 Reduced-ferredoxins <-> 5 Oxidized-ferredoxins + NH4(+) + 2 H2O  (cytosol)

18597. MNXR179406_c
   nitrite + 6 Reduced-ferredoxins <-> 6 Oxidized-ferredoxins + NH4(+)  (cytosol)

18598. MNXR179636_c
   hydrogen sulfide + 6 Oxidized-ferredoxins <-> 6 Reduced-ferredoxins + sulfite  (cytosol)

18599. MNXR179276_c
   biliverdin IXalpha + Reduced-ferredoxins <-> OX-FERREDOXIN + (3Z)-phytochromobilin  (cytosol)

18600. MNXR175970_c
   FERREDOXIN-MONOMER + progesterone + O2 <-> OX-FERREDOXIN + 15-beta-hydroxyprogesterone + H2O  (cytosol)

18601. MNXR116795_c
   2 an oxidized [2Fe-2S] ferredoxin + 15-beta-hydroxyprogesterone + H2O <-> 2 a reduced [2Fe-2S] ferredoxin + progesterone + O2  (cytosol)

18602. MNXR115874_c
   NADH + 2 an oxidized [2Fe-2S] ferredoxin <-> 2 a reduced [2Fe-2S] ferredoxin + NAD(+)  (cytosol)

18603. MNXR184944_c
   2 (S)-S-adenosyl-L-methionine + adenine1408 in 16S rRNA + 2 a reduced [2Fe-2S] ferredoxin <-> S-adenosyl-L-homocysteine + 5'-deoxyadenosine + 2 an oxidized [2Fe-2S] ferredoxin + 23S-rRNA-2-O-methyladenosine1067 + L-methionine  (cytosol)

18604. MNXR164948_c
   a [histone H4]-L-lysine-20 + (S)-S-adenosyl-L-methionine <-> a [histone H4] N6-methyl-L-lysine-20 + S-adenosyl-L-homocysteine  (cytosol)

18605. MNXR164954_c
   a [histone H4] N6-methyl-L-lysine-20 + (S)-S-adenosyl-L-methionine <-> a [histone H4] N6,N6-dimethyl-L-lysine-20 + S-adenosyl-L-homocysteine  (cytosol)

18606. MNXR164960_c
   a [histone H4] N6,N6-dimethyl-L-lysine-20 + (S)-S-adenosyl-L-methionine <-> a [histone H4] N6,N6,N6-trimethyl-L-lysine-20 + S-adenosyl-L-homocysteine  (cytosol)

18607. MNXR164971_c
   a [histone H4] N6,N6-dimethyl-L-lysine-20 + CO2 + succinate + formaldehyde <-> a [histone H4] N6,N6,N6-trimethyl-L-lysine-20 + 2-oxoglutarate + O2  (cytosol)

18608. MNXR193246_c
   a [histone H4]-L-lysine-20 + 3 (S)-S-adenosyl-L-methionine <-> a [histone H4] N6,N6,N6-trimethyl-L-lysine-20 + 3 S-adenosyl-L-homocysteine  (cytosol)

18609. MNXR165079_c
   (S)-S-adenosyl-L-methionine + TRIMBOA-beta-D-glucoside <-> H(+) + S-adenosyl-L-homocysteine + DIM2BOA-beta-D-glucoside  (cytosol)

18610. MNXR165080_c
   (S)-S-adenosyl-L-methionine + DIM2BOA-beta-D-glucoside <-> H(+) + S-adenosyl-L-homocysteine + HDM2BOA-glucoside  (cytosol)

18611. MNXR165096_c
   (S)-S-adenosyl-L-methionine + pyridoxine <-> H(+) + S-adenosyl-L-homocysteine + Ginkgotoxin  (cytosol)

18612. MNXR165175_c
   (S)-S-adenosyl-L-methionine + (E)-5,6-dihydro-4-hydroxy-6-(styryl)pyran-2-one <-> H(+) + S-adenosyl-L-homocysteine + Kawain  (cytosol)

18613. MNXR165208_c
   2 (S)-S-adenosyl-L-methionine + Bis-noryangonin <-> 2 H(+) + 2 S-adenosyl-L-homocysteine + Yangonin  (cytosol)

18614. MNXR165225_c
   3 (S)-S-adenosyl-L-methionine + 3 a reduced thioredoxin + arsenic triglutathione <-> 3 S-adenosyl-L-homocysteine + 3 glutathione + 3 an oxidized thioredoxin + trimethylarsine  (cytosol)

18615. MNXR165337_c
   (S)-S-adenosyl-L-methionine + a (9Z)-hexadecenoyl-containing glycerolipid <-> S-adenosyl-L-homocysteine + a [phospholipid]-8-(2-hexylcyclopropyl)octanoate  (cytosol)

18616. MNXR165369_c
   a 5-hydroxyuridine34 in tRNA + (S)-S-adenosyl-L-methionine <-> S-adenosyl-L-homocysteine + a 5-methoxyuridine34 in tRNA  (cytosol)

18617. MNXR165386_c
   L-lysyl-[histone] + (S)-S-adenosyl-L-methionine <-> N(6)-methyl-L-lysyl-[histone] + S-adenosyl-L-homocysteine  (cytosol)

18618. MNXR166162_c
   N(6),N(6)-dimethyl-L-lysyl-[histone] + S-adenosyl-L-homocysteine <-> N(6)-methyl-L-lysyl-[histone] + (S)-S-adenosyl-L-methionine  (cytosol)

18619. MNXR165406_c
   L-arginyl-[myelin basic protein] + (S)-S-adenosyl-L-methionine <-> N(omega)-methyl-L-arginyl-[myelin basic protein] + S-adenosyl-L-homocysteine  (cytosol)

18620. MNXR165448_c
   (S)-S-adenosyl-L-methionine + a 1,2-diacyl-sn-glycero-3-phosphoethanolamine <-> S-adenosyl-L-homocysteine + 1,2-diacyl-sn-glycero-3-phospho-N-methylethanolamine  (cytosol)

18621. MNXR165452_c
   a 5'-end (N(7)-methyl 5'-triphosphoguanosine)-(purine-ribonucleoside) in mRNA + S-adenosyl-L-homocysteine <-> a 5'-end (5'-triphosphoguanosine)-(purine-ribonucleoside) in mRNA + (S)-S-adenosyl-L-methionine  (cytosol)

18622. MNXR168843_c
   a 5'-end (5'-triphosphoguanosine)-(purine-ribonucleoside) in mRNA + diphosphate <-> a 5'-end triphospho-(purine-ribonucleoside) in mRNA + GDP  (cytosol)

18623. MNXR165440_c
   a 5'-end diphospho-(purine-ribonucleoside) in mRNA + phosphate <-> a 5'-end triphospho-(purine-ribonucleoside) in mRNA + H2O  (cytosol)

18624. MNXR170319_c
   a 5'-end (5'-triphosphoguanosine)-(purine-ribonucleoside) in mRNA + diphosphate <-> a 5'-end diphospho-(purine-ribonucleoside) in mRNA + GTP  (cytosol)

18625. MNXR167266_c
   a 5'-end (N(7)-methyl 5'-triphosphoguanosine)-(purine-ribonucleoside) in mRNA + H2O <-> a 5'-end diphospho-(purine-ribonucleoside) in mRNA + N(7)-methyl-GMP  (cytosol)

18626. MNXR167267_c
   a 5'-end diphospho-(purine-ribonucleoside) in mRNA + (N(2),N(2),N(7))-trimethyl-GMP <-> a 5'-end (N(2),N(2),N(7)-trimethyl 5'-triphosphoguanosine)-purine ribonucleoside in mRNA + H2O  (cytosol)

18627. MNXR194418_c
   a 5'-end phospho (purine-ribonucleoside) in mRNA + N(2),N(2),N(7)-trimethyl-GDP <-> a 5'-end (N(2),N(2),N(7)-trimethyl 5'-triphosphoguanosine)-purine ribonucleoside in mRNA + H2O  (cytosol)